One subsystem of cdm-EX_zn2_e1-no_metals_zincContext_Model (extrevaro/e-merlin), a genome-scale metabolic model of Pseudomonas putida KT2440: 7 reactions and 10 genes.
The model file names no subsystems; reactions are grouped by the subsystem or pathway that their identifiers have in BiGG, VMH, KEGG or MetaCyc, so a group may be only a fragment of its pathway.

reaction | equation | compartment | EC | gene rule | PMID
Glutaryl-CoA dehydrogenase (citosol) | FAD + Glutaryl-CoA mitochondria + H+ → Crotonoyl-CoA + CO2 + FADH2 | cytosol | 1.3.8.6, 1.3.99.7 | PP_0158 | -
L Pipecolateoxygen 1 6 oxidoreductase | L-pipecolic acid; piperidine-2-carboxylic acid + O2 → H+ + Hydrogen peroxide + 2,3,4,5-Tetrahydropyridine-2-carboxylate | cytosol | 1.5.3.7 | PP_5257 | -
Lysine oxygenase | L-Lysine + O2 → 5-Aminopentanamide + CO2 + H+ + H2O | cytosol | 1.13.12.2 | PP_0383 | -
5 aminopentanamide amidohydrolase | 5-Aminopentanamide + H+ + H2O → 5-Aminopentanoate + Ammonium | cytosol | - | PP_0382 | -
Lysine racemase | L-Lysine ⇌ D-Lysine | cytosol | 5.1.1.5, 5.1.1.9 | PP_3722 | -
D Amino acid dehydrogenase | FAD + H2O + D-Lysine → 6-Amino-2-oxohexanoate + FADH2 + Ammonium | cytosol | - | PP_2246 or PP_3596 or PP_4434 or PP_5270 | -
L-aminoadipate-semialdehyde dehydrogenase (NADH) | L 2 Aminoadipate 6 semialdehyde C6H11NO3 + H2O + NAD+ → L 2 Aminoadipate C6H10NO4 + 2 H+ + NADH | cytosol | 1.2.1.31 | PP_5258 | -

Genes: PP_0382, PP_2246, PP_3596, PP_4434, PP_5270, PP_0158, PP_5257, PP_0383, PP_3722, PP_5258

Subsystem: Lysine metabolism